A KEGG organism pathway
Organism: Bacillus velezensis FZB42 (Prokaryotes > Bacteria > Bacilli > Bacillus)
Genes are placed on KEGG's reference pathway by orthology. The organism may not use every step.

Reactions
* 1-Hydroxymethylnaphthalene => 1-Naphthaldehyde. 1-Hydroxymethylnaphthalene + NAD+ <=> 1-Naphthaldehyde + NADH + H+ (R06917, EC 1.1.1.1). Catalysed by S-(hydroxymethyl)glutathione dehydrogenase / alcohol dehydrogenase: RBAM_003560, RBAM_005890; alcohol dehydrogenase, propanol-preferring: adhP (RBAM_017440).
* (2-Naphthyl)methanol => 2-Naphthaldehyde. (2-Naphthyl)methanol + NAD+ <=> 2-Naphthaldehyde + NADH + H+ (R06927, EC 1.1.1.1). Catalysed by S-(hydroxymethyl)glutathione dehydrogenase / alcohol dehydrogenase: RBAM_003560, RBAM_005890; alcohol dehydrogenase, propanol-preferring: adhP.

This pathway is Naphthalene degradation - Bacillus velezensis FZB42.
KEGG pathway bay00626
Class: Metabolism > Xenobiotics biodegradation and metabolism
